Pathway: Lipopolysaccharide biosynthesis - Sinorhizobium sp. RAC02
KEGG pathway six00540
Organism: Sinorhizobium sp. RAC02 (Prokaryotes > Bacteria > Alphaproteobacteria > Sinorhizobium)
Projected from a reference pathway through KEGG orthologs, so not all of it need apply to this organism.
Class: Metabolism > Glycan biosynthesis and metabolism

KDO2-lipid A biosynthesis, Raetz pathway, LpxL-LpxM type (module M00060, partly present)
Step 1: UDP-N-acetyl-alpha-D-glucosamine => UDP-3-O-(3-hydroxytetradecanoyl)-N-acetylglucosamine. (3R)-3-Hydroxytetradecanoyl-[acyl-carrier protein] + UDP-N-acetyl-alpha-D-glucosamine <=> Acyl-carrier protein + UDP-3-O-(3-hydroxytetradecanoyl)-N-acetylglucosamine (R04567, EC 2.3.1.129). Catalysed by UDP-N-acetylglucosamine acyltransferase: lpxA (BSY16_1201).
Step 2: UDP-3-O-(3-hydroxytetradecanoyl)-N-acetylglucosamine => UDP-3-O-(3-hydroxytetradecanoyl)-D-glucosamine. UDP-3-O-(3-hydroxytetradecanoyl)-N-acetylglucosamine + H2O <=> UDP-3-O-(3-hydroxytetradecanoyl)-D-glucosamine + Acetate (R04587, EC 3.5.1.108). Catalysed by UDP-3-O-[3-hydroxymyristoyl] N-acetylglucosamine deacetylase: lpxC (BSY16_630).
Step 3: UDP-3-O-(3-hydroxytetradecanoyl)-D-glucosamine => UDP-2,3-bis(3-hydroxytetradecanoyl)glucosamine. UDP-3-O-(3-hydroxytetradecanoyl)-D-glucosamine + (3R)-3-Hydroxytetradecanoyl-[acyl-carrier protein] <=> UDP-2,3-bis(3-hydroxytetradecanoyl)glucosamine + Acyl-carrier protein (R04550, EC 2.3.1.191). Catalysed by UDP-3-O-[3-hydroxymyristoyl] glucosamine N-acyltransferase: lpxD (BSY16_1199).
Step 4: UDP-2,3-bis(3-hydroxytetradecanoyl)glucosamine => Lipid X. UDP-2,3-bis(3-hydroxytetradecanoyl)glucosamine + H2O <=> UMP + Lipid X (R04549, EC 3.6.1.54). Catalysed by UDP-2,3-diacylglucosamine hydrolase: BSY16_1202.
Step 5: UDP-2,3-bis(3-hydroxytetradecanoyl)glucosamine + Lipid X => Lipid A disaccharide. UDP-2,3-bis(3-hydroxytetradecanoyl)glucosamine + Lipid X <=> UDP + Lipid A disaccharide (R04606, EC 2.4.1.182). Catalysed by lipid-A-disaccharide synthase: lpxB (BSY16_1203).
Step 6: Lipid A disaccharide => 2,3,2'3'-Tetrakis(3-hydroxytetradecanoyl)-D-glucosaminyl-1,6-beta-D-glucosamine 1,4'-bisphosphate. ATP + Lipid A disaccharide <=> ADP + 2,3,2'3'-Tetrakis(3-hydroxytetradecanoyl)-D-glucosaminyl-1,6-beta-D-glucosamine 1,4'-bisphosphate (R04657, EC 2.7.1.130). Catalysed by tetraacyldisaccharide 4'-kinase: lpxK (BSY16_2181).
Step 7: 2,3,2'3'-Tetrakis(3-hydroxytetradecanoyl)-D-glucosaminyl-1,6-beta-D-glucosamine 1,4'-bisphosphate => 3-Deoxy-D-manno-octulosonyl-lipid IV(A). 2,3,2'3'-Tetrakis(3-hydroxytetradecanoyl)-D-glucosaminyl-1,6-beta-D-glucosamine 1,4'-bisphosphate + CMP-3-deoxy-D-manno-octulosonate <=> 3-Deoxy-D-manno-octulosonyl-lipid IV(A) + CMP (R04658, EC 2.4.99.12). Catalysed by 3-deoxy-D-manno-octulosonic-acid transferase: BSY16_2184.
Step 8: 3-Deoxy-D-manno-octulosonyl-lipid IV(A) => KDO2-lipid IVA. 3-Deoxy-D-manno-octulosonyl-lipid IV(A) + CMP-3-deoxy-D-manno-octulosonate <=> KDO2-lipid IVA + CMP (R05074, EC 2.4.99.13). Catalysed by 3-deoxy-D-manno-octulosonic-acid transferase: BSY16_2184.
Step 9: KDO2-lipid IVA => Lauroyl-KDO2-lipid IV(A). Dodecanoyl-[acyl-carrier protein] + KDO2-lipid IVA <=> Lauroyl-KDO2-lipid IV(A) + Acyl-carrier protein (R05146, EC 2.3.1.241). Catalysed by Kdo2-lipid IVA lauroyltransferase/acyltransferase: BSY16_804.
Step 10: Lauroyl-KDO2-lipid IV(A) => KDO2-lipid A. Reaction R05075. No gene is listed for this step.

Further reactions
1-Dephospho-KDO2-lipid A => 1-PEtN-KDO2-lipid A. Phosphatidylethanolamine + 1-Dephospho-KDO2-lipid A <=> Diacylglycerol + 1-PEtN-KDO2-lipid A (R12202, EC 2.7.8.43). Catalysed by lipid A ethanolaminephosphotransferase: BSY16_472.
KDO2-lipid A => KDO2-lipid A 1-(2-aminoethyl diphosphate). Phosphatidylethanolamine + KDO2-lipid A <=> Diacylglycerol + KDO2-lipid A 1-(2-aminoethyl diphosphate) (R11555, EC 2.7.8.43). Catalysed by lipid A ethanolaminephosphotransferase: BSY16_472.
KDO2-lipid A 1-(2-aminoethyl diphosphate) => KDO2-lipid A 1,4'-bis(2-aminoethyl diphosphate). Phosphatidylethanolamine + KDO2-lipid A 1-(2-aminoethyl diphosphate) <=> Diacylglycerol + KDO2-lipid A 1,4'-bis(2-aminoethyl diphosphate) (R11557, EC 2.7.8.43). Catalysed by lipid A ethanolaminephosphotransferase: BSY16_472.
D-Arabinose 5-phosphate => 3-Deoxy-D-manno-octulosonate 8-phosphate. 3-Deoxy-D-manno-octulosonate 8-phosphate + Orthophosphate <=> Phosphoenolpyruvate + D-Arabinose 5-phosphate + H2O (R03254, EC 2.5.1.55). Catalysed by 2-dehydro-3-deoxyphosphooctonate aldolase (KDO 8-P synthase): kdsA (BSY16_1055).
3-Deoxy-D-manno-octulosonate => CMP-3-deoxy-D-manno-octulosonate. CTP + 3-Deoxy-D-manno-octulosonate <=> Diphosphate + CMP-3-deoxy-D-manno-octulosonate (R03351, EC 2.7.7.38). Catalysed by 3-deoxy-manno-octulosonate cytidylyltransferase (CMP-KDO synthetase): kdsB (BSY16_2603).
Octadecanoyl-[acyl-carrier protein] + H. pylori KDO2-lipid IVA <=> Stearoyl-KDO2-lipid IVA + Acyl-carrier protein (R12193, EC 2.3.1.-). Catalysed by Kdo2-lipid IVA lauroyltransferase/acyltransferase: BSY16_804.
D-Arabinose 5-phosphate <=> D-Ribulose 5-phosphate (R01530, EC 5.3.1.13). Catalysed by arabinose-5-phosphate isomerase: BSY16_3870.
3-Deoxy-D-manno-octulosonyl-lipid IV(A) + CMP-3-deoxy-D-manno-octulosonate <=> Di[3-deoxy-D-manno-octulosonyl]-lipid IV(A) + CMP (R06285, EC 2.4.99.13). Catalysed by 3-deoxy-D-manno-octulosonic-acid transferase: BSY16_2184.
